L-lyxose degradation in an organism or community that the file does not name
Subsystem of C_beijerinckii_791 (DriesClose/Validation-PaRMMoSaHN), a genome-scale metabolic model of an organism or community that the file does not name. It holds 3 reactions and 3 genes.

1. ATP:L-xylulose 5-phosphotransferase, EC 2.7.1.53
   ATP + L-Lyxulose → H+ + ADP + L-Xylulose 5-phosphate  (cytosol)
   Genes: HFBJIN_12415

2. L-ribulose-5-phosphate 4-epimerase, EC 5.1.3.4
   L-ribulose-5-phosphate ⇌ D-Xylulose5-phosphate  (cytosol)
   Genes: HFBJIN_03010 or HFBJIN_22705

3. ATP:3-dehydro-L-gulonate 6-phosphotransferase, EC 2.7.1.53
   ATP + 3-Dehydro-L-gulonate → H+ + ADP + 3-keto-L-gulonate-6-phosphate  (cytosol)
   Genes: HFBJIN_12415